"Coenzyme A Biosynthesis" in an organism or community that the file does not name
Subsystem of iPfu, Genome-scale metabolic model of Pyrococcus furiosus Strain DSM 3638 (zhanglab/GEM-iPfu), a genome-scale metabolic model of an organism or community that the file does not name. It holds 5 reactions and 4 genes.

1. ATP:dephospho-CoA 3-phosphotransferase (R00130), EC 2.7.1.24
   ATP + Dephospho-CoA ⇌ ADP + Coenzyme A (CoA)  (cytosol)
   Genes: PF1294

2. Pantoate kinase (PoK) (R09378), EC 2.7.1.169
   ATP + (R)-Pantoate (Pant) ⇌ ADP + 4-phosphopantoate  (cytosol)
   Genes: PF1869
   Evidence: PMID 22940806

3. Phosphopantothenate synthetase (PPS) (R09379), EC 6.3.2.36
   ATP + beta-Alanine (Ala-beta) + 4-phosphopantoate ⇌ Diphosphate + AMP + D-4'-Phosphopantothenate  (cytosol)
   Genes: PF1387
   Evidence: PMID 22940806

4. (R)-4-Phosphopantothenate:L-cysteine ligase (R04231), EC 6.3.2.5
   CTP + L-Cysteine (Cys-L) + D-4'-Phosphopantothenate ⇌ Diphosphate + CMP + N-((R)-4-Phosphopantothenoyl)-L-cysteine  (cytosol)
   Genes: PF1440

5. N-[(R)-4-Phosphopantothenoyl]-L-cysteine carboxy-lyase (R03269), EC 4.1.1.36
   N-((R)-4-Phosphopantothenoyl)-L-cysteine ⇌ CO2 + Pantetheine 4'-phosphate  (cytosol)
   Genes: PF1440

Genes: PF1294, PF1440, PF1869, PF1387